One subsystem of 1262778.0 (lanl/friendlyNets), a genome-scale metabolic model of Clostridium sp. CAG:169: 5 reactions and 5 genes.
The model file names no subsystems; reactions are grouped by the subsystem or pathway that their identifiers have in BiGG, VMH, KEGG or MetaCyc, so a group may be only a fragment of its pathway.

reaction | equation | compartment | EC | gene rule | PMID
ATP:D-tagatose-6-phosphate 1-phosphotransferase | D-Tagatose 6-phosphate + ATP -> D-Tagatose 1,6-biphosphate + ADP + H+ | cytosol | 2.7.1.11, 2.7.1.144, 2.7.1.56 | CDA61473.1 or CDA61315.1 | -
UDPglucose 4-epimerase | UDP-glucose <-> UDP-galactose | cytosol | 5.1.3.2 | CDA62340.1 | -
UDPglucose:alpha-D-galactose-1-phosphate uridylyltransferase | UDP-glucose + D-Galactose 1-phosphate <-> UDP-galactose + Glucose-1-phosphate | cytosol | 2.7.7.12 | CDA62040.1 | -
ATP:D-galactose 1-phosphotransferase | ATP + Galactose -> ADP + H+ + D-Galactose 1-phosphate | cytosol | 2.7.1.6 | CDA62041.1 | -
UTP:alpha-D-galactose-1-phosphate uridylyltransferase | D-Galactose 1-phosphate + UTP -> PPi + UDP-galactose | cytosol | 2.7.7.10 | CDA62040.1 | -

Subsystem: Galactose metabolism